2026097.4 (emmamglass/Gardnerella_Pangenome): Aminobenzoate degradation
Organism: Bifidobacteriaceae bacterium VN002
3 reactions and 3 genes.
The model file names no subsystems; reactions are grouped by the subsystem or pathway that their identifiers have in BiGG, VMH, KEGG or MetaCyc, so a group may be only a fragment of its pathway.
Gene identifiers with a prefix, such as vei:Veis_0353, appear to be sequence matches in KEGG and can belong to other species.

reaction | equation | compartment | EC | gene rule | PMID
nitrosobenzene:NADP+ oxidoreductase | Nitrobenzol + NADPH + H+ ⇌ Nitrosobenzene + H2O + NADP | cytosol | 1.7.1.- | ag:AAK26512 | -
hydroxylaminobenzene:NADP+ oxidoreductase | NADPH + H+ + Nitrosobenzene ⇌ N-Hydroxyarylamine + NADP | cytosol | 1.7.1.- | ag:AAK26512 | -
Acylamide aminohydrolase | Benzamide + H2O → Benzoate + NH3 | cytosol | 3.5.1.4 | vei:Veis_0353 or lagg:B0E33_10030 | -